Glycerophospholipid metabolism in an organism or community that the file does not name (part 1 of 2)
Subsystem of C3R12 (sirno/niche_expansion_data), a genome-scale metabolic model of an organism or community that the file does not name. It holds 212 reactions and 24 genes.
The model file names no subsystems; reactions are grouped by the subsystem or pathway that their identifiers have in BiGG, VMH, KEGG or MetaCyc, so a group may be only a fragment of its pathway.

1. Acyl-(acyl carrier protein):phosphate acyltransferase (C12:0)
   Dodecanoyl-ACP (n-C12:0ACP) + H+ + Phosphate => Acyl carrier protein + Dodecanoly-phosphate (n-C12:0)  (cytosol)
   Genes: SEED_fig_6666666_304729_peg_624 or SEED_fig_6666666_304729_peg_628 or (SEED_fig_6666666_304729_peg_624 and SEED_fig_6666666_304729_peg_628)

2. Acyl-phosphate:glycerol-3-phosphate acyltransferase (C12:0)
   Dodecanoly-phosphate (n-C12:0) + Glycerol 3-phosphate => 1-dodecanoyl-sn-glycerol 3-phosphate + H+ + Phosphate  (cytosol)
   Genes: SEED_fig_6666666_304729_peg_146

3. 1-tetradecanoyl-sn-glycerol 3-phosphate O-acyltransferase (n-C12:0), EC 2.3.1.51
   1-dodecanoyl-sn-glycerol 3-phosphate + Dodecanoyl-ACP (n-C12:0ACP) => Acyl carrier protein + 1,2-didodecanoyl-sn-glycerol 3-phosphate  (cytosol)
   Genes: SEED_fig_6666666_304729_peg_3048

4. CDP-diacylglycerol synthetase (n-C12:0), EC 2.7.7.41
   CTP + H+ + 1,2-didodecanoyl-sn-glycerol 3-phosphate => CDP-1,2-didodecanoylglycerol + Diphosphate  (cytosol)
   Genes: SEED_fig_6666666_304729_peg_3677

5. Phosphatidylglycerol synthase (n-C12:0), EC 2.7.8.5
   CDP-1,2-didodecanoylglycerol + Glycerol 3-phosphate => CMP + H+ + Phosphatidylglycerophosphate (didodecanoyl, n-C12:0)  (cytosol)
   Genes: SEED_fig_6666666_304729_peg_3331

6. Phosphatidylglycerol phosphate phosphatase (n-C14:0), EC 3.1.3.27
   H2O + Phosphatidylglycerophosphate (didodecanoyl, n-C12:0) => Phosphatidylglycerol (didodecanoyl, n-C12:0) + Phosphate  (cytosol)
   Genes: SEED_fig_6666666_304729_peg_2480 or SEED_fig_6666666_304729_peg_377

7. Phosphatidylserine syntase (n-C12:0), EC 2.7.8.8
   CDP-1,2-didodecanoylglycerol + L-Serine => CMP + H+ + Phosphatidylserine (didodecanoyl, n-C12:0)  (cytosol)
   Genes: SEED_fig_6666666_304729_peg_3081

8. Phosphatidylserine decarboxylase (n-C12:0), EC 4.1.1.65
   H+ + Phosphatidylserine (didodecanoyl, n-C12:0) => CO2 + Phosphatidylethanolamine (didodecanoyl, n-C12:0)  (cytosol)
   Genes: SEED_fig_6666666_304729_peg_3184

9. Phosphatidate phosphatase (n-C12:0)
   H2O + 1,2-didodecanoyl-sn-glycerol 3-phosphate => 1,2-Diacyl-sn-glycerol (didodecanoyl, n-C12:0) + Phosphate  (cytosol)
   Genes: SEED_fig_6666666_304729_peg_2480

10. Diacylglycerol kinase (n-C12:0)
   1,2-Diacyl-sn-glycerol (didodecanoyl, n-C12:0) + ATP => ADP + H+ + 1,2-didodecanoyl-sn-glycerol 3-phosphate  (cytosol)
   Genes: SEED_fig_6666666_304729_peg_1182 or SEED_fig_6666666_304729_peg_1457

11. Acylphosphatase (C12:0)
   Dodecanoly-phosphate (n-C12:0) + H2O => Dodecanoate (n-C12:0) + 2 H+ + Phosphate  (cytosol)
   Genes: SEED_fig_6666666_304729_peg_1810

12. 2-acyl-glycerophospho-ethanolamine acyltransferase (n-C12:0)
   2-Acyl-sn-glycero-3-phosphoethanolamine (n-C12:0) + ATP + Dodecanoate (n-C12:0) => AMP + Phosphatidylethanolamine (didodecanoyl, n-C12:0) + Diphosphate  (cytosol)
   Genes: SEED_fig_6666666_304729_peg_601

13. 2-acyl-glycerophospho-glycerol acyltransferase (n-C12:0)
   2-Acyl-sn-glycero-3-phosphoglycerol (n-C12:0) + ATP + Dodecanoate (n-C12:0) => AMP + Phosphatidylglycerol (didodecanoyl, n-C12:0) + Diphosphate  (cytosol)
   Genes: SEED_fig_6666666_304729_peg_601

14. Acyl-(acyl carrier protein):phosphate acyltransferase (C14:0)
   H+ + Myristoyl-ACP (n-C14:0ACP) + Phosphate => Acyl carrier protein + Tetradecanoyl-phosphate (n-C14:0)  (cytosol)
   Genes: SEED_fig_6666666_304729_peg_624 or SEED_fig_6666666_304729_peg_628 or (SEED_fig_6666666_304729_peg_624 and SEED_fig_6666666_304729_peg_628)

15. Acyl-phosphate:glycerol-3-phosphate acyltransferase (C14:0)
   Glycerol 3-phosphate + Tetradecanoyl-phosphate (n-C14:0) => 1-tetradecanoyl-sn-glycerol 3-phosphate + H+ + Phosphate  (cytosol)
   Genes: SEED_fig_6666666_304729_peg_146

16. 1-tetradecanoyl-sn-glycerol 3-phosphate O-acyltransferase (n-C14:0), EC 2.3.1.51
   1-tetradecanoyl-sn-glycerol 3-phosphate + Myristoyl-ACP (n-C14:0ACP) => Acyl carrier protein + 1,2-ditetradecanoyl-sn-glycerol 3-phosphate  (cytosol)
   Genes: SEED_fig_6666666_304729_peg_3048

17. CDP-diacylglycerol synthetase (n-C14:0), EC 2.7.7.41
   CTP + H+ + 1,2-ditetradecanoyl-sn-glycerol 3-phosphate => CDP-1,2-ditetradecanoylglycerol + Diphosphate  (cytosol)
   Genes: SEED_fig_6666666_304729_peg_3677

18. Phosphatidylglycerol synthase (n-C14:0)
   CDP-1,2-ditetradecanoylglycerol + Glycerol 3-phosphate => CMP + H+ + Phosphatidylglycerophosphate (ditetradecanoyl, n-C14:0)  (cytosol)
   Genes: SEED_fig_6666666_304729_peg_3331

19. Phosphatidylglycerol phosphate phosphatase (n-C14:0)
   H2O + Phosphatidylglycerophosphate (ditetradecanoyl, n-C14:0) => Phosphatidylglycerol (ditetradecanoyl, n-C14:0) + Phosphate  (cytosol)
   Genes: SEED_fig_6666666_304729_peg_2480 or SEED_fig_6666666_304729_peg_377

20. Phosphatidylserine syntase (n-C14:0)
   CDP-1,2-ditetradecanoylglycerol + L-Serine => CMP + H+ + Phosphatidylserine (ditetradecanoyl, n-C14:0)  (cytosol)
   Genes: SEED_fig_6666666_304729_peg_3081

21. Phosphatidylserine decarboxylase (n-C14:0)
   H+ + Phosphatidylserine (ditetradecanoyl, n-C14:0) => CO2 + Phosphatidylethanolamine (ditetradecanoyl, n-C14:0)  (cytosol)
   Genes: SEED_fig_6666666_304729_peg_3184

22. Phosphatidate phosphatase (n-C14:0)
   H2O + 1,2-ditetradecanoyl-sn-glycerol 3-phosphate => 1,2-Diacyl-sn-glycerol (ditetradecanoyl, n-C14:0) + Phosphate  (cytosol)
   Genes: SEED_fig_6666666_304729_peg_2480

23. Diacylglycerol kinase (n-C14:0)
   1,2-Diacyl-sn-glycerol (ditetradecanoyl, n-C14:0) + ATP => ADP + H+ + 1,2-ditetradecanoyl-sn-glycerol 3-phosphate  (cytosol)
   Genes: SEED_fig_6666666_304729_peg_1182 or SEED_fig_6666666_304729_peg_1457

24. Acylphosphatase (C14:0)
   H2O + Tetradecanoyl-phosphate (n-C14:0) => 2 H+ + Phosphate + Tetradecanoate (n-C14:0)  (cytosol)
   Genes: SEED_fig_6666666_304729_peg_1810

25. 2-acyl-glycerophospho-ethanolamine acyltransferase (n-C14:0)
   2-Acyl-sn-glycero-3-phosphoethanolamine (n-C14:0) + ATP + Tetradecanoate (n-C14:0) => AMP + Phosphatidylethanolamine (ditetradecanoyl, n-C14:0) + Diphosphate  (cytosol)
   Genes: SEED_fig_6666666_304729_peg_601

26. 2-acyl-glycerophospho-glycerol acyltransferase (n-C14:0)
   2-Acyl-sn-glycero-3-phosphoglycerol (n-C14:0) + ATP + Tetradecanoate (n-C14:0) => AMP + Phosphatidylglycerol (ditetradecanoyl, n-C14:0) + Diphosphate  (cytosol)
   Genes: SEED_fig_6666666_304729_peg_601

27. Acyl-(acyl carrier protein):phosphate acyltransferase (C14:1)
   H+ + Phosphate + Cis-tetradec-7-enoyl-[acyl-carrier protein] (n-C14:1) => Acyl carrier protein + Tetradecanoyl-phosphate (n-C14:1)  (cytosol)
   Genes: SEED_fig_6666666_304729_peg_624 or SEED_fig_6666666_304729_peg_628 or (SEED_fig_6666666_304729_peg_624 and SEED_fig_6666666_304729_peg_628)

28. Acyl-phosphate:glycerol-3-phosphate acyltransferase (C14:1)
   Glycerol 3-phosphate + Tetradecanoyl-phosphate (n-C14:1) => 1-tetradec-7-enoyl-sn-glycerol 3-phosphate + H+ + Phosphate  (cytosol)
   Genes: SEED_fig_6666666_304729_peg_146

29. 1-tetradec-7-enoyl-sn-glycerol 3-phosphate O-acyltransferase (n-C14:1), EC 2.3.1.51
   1-tetradec-7-enoyl-sn-glycerol 3-phosphate + Cis-tetradec-7-enoyl-[acyl-carrier protein] (n-C14:1) => Acyl carrier protein + 1,2-ditetradec-7-enoyl-sn-glycerol 3-phosphate  (cytosol)
   Genes: SEED_fig_6666666_304729_peg_3048

30. CDP-diacylglycerol synthetase (n-C14:1), EC 2.7.7.41
   CTP + H+ + 1,2-ditetradec-7-enoyl-sn-glycerol 3-phosphate => CDP-1,2-ditetradec-7-enoylglycerol + Diphosphate  (cytosol)
   Genes: SEED_fig_6666666_304729_peg_3677

31. Phosphatidylglycerol synthase (n-C14:1)
   CDP-1,2-ditetradec-7-enoylglycerol + Glycerol 3-phosphate => CMP + H+ + Phosphatidylglycerophosphate (ditetradec-7-enoyl, n-C14:1)  (cytosol)
   Genes: SEED_fig_6666666_304729_peg_3331

32. Phosphatidylglycerol phosphate phosphatase (n-C14:1)
   H2O + Phosphatidylglycerophosphate (ditetradec-7-enoyl, n-C14:1) => Phosphatidylglycerol (ditetradec-7-enoyl, n-C14:1) + Phosphate  (cytosol)
   Genes: SEED_fig_6666666_304729_peg_2480 or SEED_fig_6666666_304729_peg_377

33. Phosphatidylserine syntase (n-C14:1)
   CDP-1,2-ditetradec-7-enoylglycerol + L-Serine => CMP + H+ + Phosphatidylserine (ditetradec-7-enoyl, n-C14:1)  (cytosol)
   Genes: SEED_fig_6666666_304729_peg_3081

34. Phosphatidylserine decarboxylase (n-C14:1)
   H+ + Phosphatidylserine (ditetradec-7-enoyl, n-C14:1) => CO2 + Phosphatidylethanolamine (ditetradec-7-enoyl, n-C14:1)  (cytosol)
   Genes: SEED_fig_6666666_304729_peg_3184

35. Phosphatidate phosphatase (n-C14:1)
   H2O + 1,2-ditetradec-7-enoyl-sn-glycerol 3-phosphate => 1,2-Diacyl-sn-glycerol (ditetradec-7-enoyl, n-C14:1) + Phosphate  (cytosol)
   Genes: SEED_fig_6666666_304729_peg_2480

36. Diacylglycerol kinase (n-C14:1)
   1,2-Diacyl-sn-glycerol (ditetradec-7-enoyl, n-C14:1) + ATP => ADP + H+ + 1,2-ditetradec-7-enoyl-sn-glycerol 3-phosphate  (cytosol)
   Genes: SEED_fig_6666666_304729_peg_1182 or SEED_fig_6666666_304729_peg_1457

37. Acylphosphatase (C14:1)
   H2O + Tetradecanoyl-phosphate (n-C14:1) => 2 H+ + Phosphate + Tetradecenoate (n-C14:1)  (cytosol)
   Genes: SEED_fig_6666666_304729_peg_1810

38. 2-acyl-glycerophospho-ethanolamine acyltransferase (n-C14:1)
   2-Acyl-sn-glycero-3-phosphoethanolamine (n-C14:1) + ATP + Tetradecenoate (n-C14:1) => AMP + Phosphatidylethanolamine (ditetradec-7-enoyl, n-C14:1) + Diphosphate  (cytosol)
   Genes: SEED_fig_6666666_304729_peg_601

39. 2-acyl-glycerophospho-glycerol acyltransferase (n-C14:1)
   2-Acyl-sn-glycero-3-phosphoglycerol (n-C14:1) + ATP + Tetradecenoate (n-C14:1) => AMP + Phosphatidylglycerol (ditetradec-7-enoyl, n-C14:1) + Diphosphate  (cytosol)
   Genes: SEED_fig_6666666_304729_peg_601

40. Acyl-(acyl carrier protein):phosphate acyltransferase (C16:0)
   H+ + Palmitoyl-ACP (n-C16:0ACP) + Phosphate => Acyl carrier protein + Hexadecanoyl-phosphate (n-C16:0)  (cytosol)
   Genes: SEED_fig_6666666_304729_peg_624 or SEED_fig_6666666_304729_peg_628 or (SEED_fig_6666666_304729_peg_624 and SEED_fig_6666666_304729_peg_628)

41. Acyl-phosphate:glycerol-3-phosphate acyltransferase (C16:0)
   Glycerol 3-phosphate + Hexadecanoyl-phosphate (n-C16:0) => 1-hexadecanoyl-sn-glycerol 3-phosphate + H+ + Phosphate  (cytosol)
   Genes: SEED_fig_6666666_304729_peg_146

42. 1-hexadecanoyl-sn-glycerol 3-phosphate O-acyltransferase (n-C16:0), EC 2.3.1.51
   1-hexadecanoyl-sn-glycerol 3-phosphate + Palmitoyl-ACP (n-C16:0ACP) => Acyl carrier protein + 1,2-dihexadecanoyl-sn-glycerol 3-phosphate  (cytosol)
   Genes: SEED_fig_6666666_304729_peg_3048

43. CDP-diacylglycerol synthetase (n-C16:0), EC 2.7.7.41
   CTP + H+ + 1,2-dihexadecanoyl-sn-glycerol 3-phosphate => CDP-1,2-dihexadecanoylglycerol + Diphosphate  (cytosol)
   Genes: SEED_fig_6666666_304729_peg_3677

44. Phosphatidylglycerol synthase (n-C16:0), EC 2.7.8.5
   CDP-1,2-dihexadecanoylglycerol + Glycerol 3-phosphate => CMP + H+ + Phosphatidylglycerophosphate (dihexadecanoyl, n-C16:0)  (cytosol)
   Genes: SEED_fig_6666666_304729_peg_3331

45. Phosphatidylglycerol phosphate phosphatase (n-C16:0), EC 3.1.3.27
   H2O + Phosphatidylglycerophosphate (dihexadecanoyl, n-C16:0) => Phosphatidylglycerol (dihexadecanoyl, n-C16:0) + Phosphate  (cytosol)
   Genes: SEED_fig_6666666_304729_peg_2480 or SEED_fig_6666666_304729_peg_377

46. Phosphatidylserine syntase (n-C16:0), EC 2.7.8.8
   CDP-1,2-dihexadecanoylglycerol + L-Serine => CMP + H+ + Phosphatidylserine (dihexadecanoyl, n-C16:0)  (cytosol)
   Genes: SEED_fig_6666666_304729_peg_3081

47. Phosphatidylserine decarboxylase (n-C16:0), EC 4.1.1.65
   H+ + Phosphatidylserine (dihexadecanoyl, n-C16:0) => CO2 + Phosphatidylethanolamine (dihexadecanoyl, n-C16:0)  (cytosol)
   Genes: SEED_fig_6666666_304729_peg_3184

48. Phosphatidate phosphatase (n-C16:0), EC 3.1.3.4
   H2O + 1,2-dihexadecanoyl-sn-glycerol 3-phosphate => 1,2-Diacyl-sn-glycerol (dihexadecanoyl, n-C16:0) + Phosphate  (cytosol)
   Genes: SEED_fig_6666666_304729_peg_2480

49. Diacylglycerol kinase (n-C16:0), EC 2.7.1.107
   1,2-Diacyl-sn-glycerol (dihexadecanoyl, n-C16:0) + ATP => ADP + H+ + 1,2-dihexadecanoyl-sn-glycerol 3-phosphate  (cytosol)
   Genes: SEED_fig_6666666_304729_peg_1182 or SEED_fig_6666666_304729_peg_1457

50. Acylphosphatase (C16:0)
   H2O + Hexadecanoyl-phosphate (n-C16:0) => 2 H+ + Hexadecanoate (n-C16:0) + Phosphate  (cytosol)
   Genes: SEED_fig_6666666_304729_peg_1810

51. 2-acyl-glycerophospho-ethanolamine acyltransferase (n-C16:0), EC 2.3.1.40
   2-Acyl-sn-glycero-3-phosphoethanolamine (n-C16:0) + ATP + Hexadecanoate (n-C16:0) => AMP + Phosphatidylethanolamine (dihexadecanoyl, n-C16:0) + Diphosphate  (cytosol)
   Genes: SEED_fig_6666666_304729_peg_601

52. 2-acyl-glycerophospho-glycerol acyltransferase (n-C16:0)
   2-Acyl-sn-glycero-3-phosphoglycerol (n-C16:0) + ATP + Hexadecanoate (n-C16:0) => AMP + Phosphatidylglycerol (dihexadecanoyl, n-C16:0) + Diphosphate  (cytosol)
   Genes: SEED_fig_6666666_304729_peg_601

53. Acyl-(acyl carrier protein):phosphate acyltransferase (C16:1)
   H+ + Cis-hexadec-9-enoyl-[acyl-carrier protein] (n-C16:1) + Phosphate => Acyl carrier protein + Hexadecanoyl-phosphate (n-C16:1)  (cytosol)
   Genes: SEED_fig_6666666_304729_peg_624 or SEED_fig_6666666_304729_peg_628 or (SEED_fig_6666666_304729_peg_624 and SEED_fig_6666666_304729_peg_628)

54. Acyl-phosphate:glycerol-3-phosphate acyltransferase (C16:1)
   Glycerol 3-phosphate + Hexadecanoyl-phosphate (n-C16:1) => 1-hexadec-9-enoyl-sn-glycerol 3-phosphate + H+ + Phosphate  (cytosol)
   Genes: SEED_fig_6666666_304729_peg_146

55. 1-hexadec-7-enoyl-sn-glycerol 3-phosphate O-acyltransferase (n-C16:1), EC 2.3.1.51
   1-hexadec-9-enoyl-sn-glycerol 3-phosphate + Cis-hexadec-9-enoyl-[acyl-carrier protein] (n-C16:1) => Acyl carrier protein + 1,2-dihexadec-9-enoyl-sn-glycerol 3-phosphate  (cytosol)
   Genes: SEED_fig_6666666_304729_peg_3048

56. CDP-diacylglycerol synthetase (n-C16:1), EC 2.7.7.41
   CTP + H+ + 1,2-dihexadec-9-enoyl-sn-glycerol 3-phosphate => CDP-1,2-dihexadec-9-enoylglycerol + Diphosphate  (cytosol)
   Genes: SEED_fig_6666666_304729_peg_3677

57. Phosphatidylglycerol synthase (n-C16:1), EC 2.7.8.5
   CDP-1,2-dihexadec-9-enoylglycerol + Glycerol 3-phosphate => CMP + H+ + Phosphatidylglycerophosphate (dihexadec-9-enoyl, n-C16:1)  (cytosol)
   Genes: SEED_fig_6666666_304729_peg_3331

58. Phosphatidylglycerol phosphate phosphatase (n-C16:1), EC 3.1.3.27
   H2O + Phosphatidylglycerophosphate (dihexadec-9-enoyl, n-C16:1) => Phosphatidylglycerol (dihexadec-9-enoyl, n-C16:1) + Phosphate  (cytosol)
   Genes: SEED_fig_6666666_304729_peg_2480 or SEED_fig_6666666_304729_peg_377

59. Phosphatidylserine syntase (n-C16:1), EC 2.7.8.8
   CDP-1,2-dihexadec-9-enoylglycerol + L-Serine => CMP + H+ + Phosphatidylserine (dihexadec-9-enoyl, n-C16:1)  (cytosol)
   Genes: SEED_fig_6666666_304729_peg_3081

60. Phosphatidylserine decarboxylase (n-C16:1), EC 4.1.1.65
   H+ + Phosphatidylserine (dihexadec-9-enoyl, n-C16:1) => CO2 + Phosphatidylethanolamine (dihexadec-9enoyl, n-C16:1)  (cytosol)
   Genes: SEED_fig_6666666_304729_peg_3184

61. Phosphatidate phosphatase (n-C16:1)
   H2O + 1,2-dihexadec-9-enoyl-sn-glycerol 3-phosphate => 1,2-Diacyl-sn-glycerol (dihexadec-9-enoyl, n-C16:1) + Phosphate  (cytosol)
   Genes: SEED_fig_6666666_304729_peg_2480

62. Diacylglycerol kinase (n-C16:1)
   1,2-Diacyl-sn-glycerol (dihexadec-9-enoyl, n-C16:1) + ATP => ADP + H+ + 1,2-dihexadec-9-enoyl-sn-glycerol 3-phosphate  (cytosol)
   Genes: SEED_fig_6666666_304729_peg_1182 or SEED_fig_6666666_304729_peg_1457

63. Acylphosphatase (C16:1)
   H2O + Hexadecanoyl-phosphate (n-C16:1) => 2 H+ + Hexadecenoate (n-C16:1) + Phosphate  (cytosol)
   Genes: SEED_fig_6666666_304729_peg_1810

64. 2-acyl-glycerophospho-ethanolamine acyltransferase (n-C16:1)
   2-Acyl-sn-glycero-3-phosphoethanolamine (n-C16:1) + ATP + Hexadecenoate (n-C16:1) => AMP + Phosphatidylethanolamine (dihexadec-9enoyl, n-C16:1) + Diphosphate  (cytosol)
   Genes: SEED_fig_6666666_304729_peg_601

65. 2-acyl-glycerophospho-glycerol acyltransferase (n-C16:1)
   2-Acyl-sn-glycero-3-phosphoglycerol (n-C16:1) + ATP + Hexadecenoate (n-C16:1) => AMP + Phosphatidylglycerol (dihexadec-9-enoyl, n-C16:1) + Diphosphate  (cytosol)
   Genes: SEED_fig_6666666_304729_peg_601

66. Acyl-(acyl carrier protein):phosphate acyltransferase (C18:0)
   H+ + Octadecanoyl-ACP (n-C18:0ACP) + Phosphate => Acyl carrier protein + Octadecanoyl-phosphate (n-C18:0)  (cytosol)
   Genes: SEED_fig_6666666_304729_peg_624 or SEED_fig_6666666_304729_peg_628 or (SEED_fig_6666666_304729_peg_624 and SEED_fig_6666666_304729_peg_628)

67. Acyl-phosphate:glycerol-3-phosphate acyltransferase (C18:0)
   Glycerol 3-phosphate + Octadecanoyl-phosphate (n-C18:0) => 1-octadecanoyl-sn-glycerol 3-phosphate + H+ + Phosphate  (cytosol)
   Genes: SEED_fig_6666666_304729_peg_146

68. 1-octadecanoyl-sn-glycerol 3-phosphate O-acyltransferase (n-C18:0), EC 2.3.1.51
   1-octadecanoyl-sn-glycerol 3-phosphate + Octadecanoyl-ACP (n-C18:0ACP) => Acyl carrier protein + 1,2-dioctadecanoyl-sn-glycerol 3-phosphate  (cytosol)
   Genes: SEED_fig_6666666_304729_peg_3048

69. CDP-diacylglycerol synthetase (n-C18:0), EC 2.7.7.41
   CTP + H+ + 1,2-dioctadecanoyl-sn-glycerol 3-phosphate => CDP-1,2-dioctadecanoylglycerol + Diphosphate  (cytosol)
   Genes: SEED_fig_6666666_304729_peg_3677

70. Phosphatidylglycerol synthase (n-C18:0), EC 2.7.8.5
   CDP-1,2-dioctadecanoylglycerol + Glycerol 3-phosphate => CMP + H+ + Phosphatidylglycerophosphate (dioctadecanoyl, n-C18:0)  (cytosol)
   Genes: SEED_fig_6666666_304729_peg_3331

71. Phosphatidylglycerol phosphate phosphatase (n-C18:0), EC 3.1.3.27
   H2O + Phosphatidylglycerophosphate (dioctadecanoyl, n-C18:0) => Phosphatidylglycerol (dioctadecanoyl, n-C18:0) + Phosphate  (cytosol)
   Genes: SEED_fig_6666666_304729_peg_2480 or SEED_fig_6666666_304729_peg_377

72. Phosphatidylserine syntase (n-C18:0), EC 2.7.8.8
   CDP-1,2-dioctadecanoylglycerol + L-Serine => CMP + H+ + Phosphatidylserine (dioctadecanoyl, n-C18:0)  (cytosol)
   Genes: SEED_fig_6666666_304729_peg_3081

73. Phosphatidylserine decarboxylase (n-C18:0), EC 4.1.1.65
   H+ + Phosphatidylserine (dioctadecanoyl, n-C18:0) => CO2 + Phosphatidylethanolamine (dioctadecanoyl, n-C18:0)  (cytosol)
   Genes: SEED_fig_6666666_304729_peg_3184

74. Phosphatidate phosphatase (n-C18:0)
   H2O + 1,2-dioctadecanoyl-sn-glycerol 3-phosphate => 1,2-Diacyl-sn-glycerol (dioctadecanoyl, n-C18:0) + Phosphate  (cytosol)
   Genes: SEED_fig_6666666_304729_peg_2480

75. Diacylglycerol kinase (n-C18:0)
   1,2-Diacyl-sn-glycerol (dioctadecanoyl, n-C18:0) + ATP => ADP + H+ + 1,2-dioctadecanoyl-sn-glycerol 3-phosphate  (cytosol)
   Genes: SEED_fig_6666666_304729_peg_1182 or SEED_fig_6666666_304729_peg_1457

76. Acylphosphatase (C18:0)
   H2O + Octadecanoyl-phosphate (n-C18:0) => 2 H+ + Octadecanoate (n-C18:0) + Phosphate  (cytosol)
   Genes: SEED_fig_6666666_304729_peg_1810

77. 2-acyl-glycerophospho-ethanolamine acyltransferase (n-C18:0), EC 2.3.1.40
   2-Acyl-sn-glycero-3-phosphoethanolamine (n-C18:0) + ATP + Octadecanoate (n-C18:0) => AMP + Phosphatidylethanolamine (dioctadecanoyl, n-C18:0) + Diphosphate  (cytosol)
   Genes: SEED_fig_6666666_304729_peg_601

78. 2-acyl-glycerophospho-glycerol acyltransferase (n-C18:0)
   2-Acyl-sn-glycero-3-phosphoglycerol (n-C18:0) + ATP + Octadecanoate (n-C18:0) => AMP + Phosphatidylglycerol (dioctadecanoyl, n-C18:0) + Diphosphate  (cytosol)
   Genes: SEED_fig_6666666_304729_peg_601

79. Acyl-(acyl carrier protein):phosphate acyltransferase (C18:1)
   H+ + Cis-octadec-11-enoyl-[acyl-carrier protein] (n-C18:1) + Phosphate => Acyl carrier protein + Octadecanoyl-phosphate (n-C18:1)  (cytosol)
   Genes: SEED_fig_6666666_304729_peg_624 or SEED_fig_6666666_304729_peg_628 or (SEED_fig_6666666_304729_peg_624 and SEED_fig_6666666_304729_peg_628)

80. Acyl-phosphate:glycerol-3-phosphate acyltransferase (C18:1)
   Glycerol 3-phosphate + Octadecanoyl-phosphate (n-C18:1) => 1-octadec-11-enoyl-sn-glycerol 3-phosphate + H+ + Phosphate  (cytosol)
   Genes: SEED_fig_6666666_304729_peg_146

81. 1-octadec-7-enoyl-sn-glycerol 3-phosphate O-acyltransferase (n-C18:1), EC 2.3.1.51
   1-octadec-11-enoyl-sn-glycerol 3-phosphate + Cis-octadec-11-enoyl-[acyl-carrier protein] (n-C18:1) => Acyl carrier protein + 1,2-dioctadec-11-enoyl-sn-glycerol 3-phosphate  (cytosol)
   Genes: SEED_fig_6666666_304729_peg_3048

82. CDP-diacylglycerol synthetase (n-C18:1), EC 2.7.7.41
   CTP + H+ + 1,2-dioctadec-11-enoyl-sn-glycerol 3-phosphate => CDP-1,2-dioctadec-11-enoylglycerol + Diphosphate  (cytosol)
   Genes: SEED_fig_6666666_304729_peg_3677

83. Phosphatidylglycerol synthase (n-C18:1), EC 2.7.8.5
   CDP-1,2-dioctadec-11-enoylglycerol + Glycerol 3-phosphate => CMP + H+ + Phosphatidylglycerophosphate (dioctadec-11-enoyl, n-C18:1)  (cytosol)
   Genes: SEED_fig_6666666_304729_peg_3331

84. Phosphatidylglycerol phosphate phosphatase (n-C18:1), EC 3.1.3.27
   H2O + Phosphatidylglycerophosphate (dioctadec-11-enoyl, n-C18:1) => Phosphatidylglycerol (dioctadec-11-enoyl, n-C18:1) + Phosphate  (cytosol)
   Genes: SEED_fig_6666666_304729_peg_2480 or SEED_fig_6666666_304729_peg_377

85. Phosphatidylserine syntase (n-C18:1), EC 2.7.8.8
   CDP-1,2-dioctadec-11-enoylglycerol + L-Serine => CMP + H+ + Phosphatidylserine (dioctadec-11-enoyl, n-C18:1)  (cytosol)
   Genes: SEED_fig_6666666_304729_peg_3081

86. Phosphatidylserine decarboxylase (n-C18:1), EC 4.1.1.65
   H+ + Phosphatidylserine (dioctadec-11-enoyl, n-C18:1) => CO2 + Phosphatidylethanolamine (dioctadec-11-enoyl, n-C18:1)  (cytosol)
   Genes: SEED_fig_6666666_304729_peg_3184

87. Phosphatidate phosphatase (n-C18:1)
   H2O + 1,2-dioctadec-11-enoyl-sn-glycerol 3-phosphate => 1,2-Diacyl-sn-glycerol (dioctadec-11-enoyl, n-C18:1) + Phosphate  (cytosol)
   Genes: SEED_fig_6666666_304729_peg_2480

88. Diacylglycerol kinase (n-C18:1)
   1,2-Diacyl-sn-glycerol (dioctadec-11-enoyl, n-C18:1) + ATP => ADP + H+ + 1,2-dioctadec-11-enoyl-sn-glycerol 3-phosphate  (cytosol)
   Genes: SEED_fig_6666666_304729_peg_1182 or SEED_fig_6666666_304729_peg_1457

89. Acylphosphatase (C18:1)
   H2O + Octadecanoyl-phosphate (n-C18:1) => 2 H+ + Octadecenoate (n-C18:1) + Phosphate  (cytosol)
   Genes: SEED_fig_6666666_304729_peg_1810

90. 2-acyl-glycerophospho-ethanolamine acyltransferase (n-C18:1)
   2-Acyl-sn-glycero-3-phosphoethanolamine (n-C18:1) + ATP + Octadecenoate (n-C18:1) => AMP + Phosphatidylethanolamine (dioctadec-11-enoyl, n-C18:1) + Diphosphate  (cytosol)
   Genes: SEED_fig_6666666_304729_peg_601

91. 2-acyl-glycerophospho-glycerol acyltransferase (n-C18:1)
   2-Acyl-sn-glycero-3-phosphoglycerol (n-C18:1) + ATP + Octadecenoate (n-C18:1) => AMP + Phosphatidylglycerol (dioctadec-11-enoyl, n-C18:1) + Diphosphate  (cytosol)
   Genes: SEED_fig_6666666_304729_peg_601

92. Glycerophosphodiester phosphodiesterase (Glycerophosphocholine), EC 3.1.4.46
   Sn-Glycero-3-phosphocholine + H2O => Choline + Glycerol 3-phosphate + H+  (cytosol)
   Genes: SEED_fig_6666666_304729_peg_1993

93. Glycerol-3-phosphate acyltransferase (C12:0), EC 2.3.1.15
   Dodecanoyl-ACP (n-C12:0ACP) + Glycerol 3-phosphate => 1-dodecanoyl-sn-glycerol 3-phosphate + Acyl carrier protein  (cytosol)
   Genes: SEED_fig_6666666_304729_peg_628 or SEED_fig_6666666_304729_peg_835 or (SEED_fig_6666666_304729_peg_628 and SEED_fig_6666666_304729_peg_835)

94. Glycerol-3-phosphate acyltransferase (C14:0), EC 2.3.1.15
   Glycerol 3-phosphate + Myristoyl-ACP (n-C14:0ACP) => 1-tetradecanoyl-sn-glycerol 3-phosphate + Acyl carrier protein  (cytosol)
   Genes: SEED_fig_6666666_304729_peg_628 or SEED_fig_6666666_304729_peg_835 or (SEED_fig_6666666_304729_peg_628 and SEED_fig_6666666_304729_peg_835)

95. Glycerol-3-phosphate acyltransferase (C14:1), EC 2.3.1.15
   Glycerol 3-phosphate + Cis-tetradec-7-enoyl-[acyl-carrier protein] (n-C14:1) => 1-tetradec-7-enoyl-sn-glycerol 3-phosphate + Acyl carrier protein  (cytosol)
   Genes: SEED_fig_6666666_304729_peg_628 or SEED_fig_6666666_304729_peg_835 or (SEED_fig_6666666_304729_peg_628 and SEED_fig_6666666_304729_peg_835)

96. Glycerol-3-phosphate acyltransferase (C16:0), EC 2.3.1.15
   Glycerol 3-phosphate + Palmitoyl-ACP (n-C16:0ACP) => 1-hexadecanoyl-sn-glycerol 3-phosphate + Acyl carrier protein  (cytosol)
   Genes: SEED_fig_6666666_304729_peg_1956 or SEED_fig_6666666_304729_peg_628 or SEED_fig_6666666_304729_peg_835 or (SEED_fig_6666666_304729_peg_628 and SEED_fig_6666666_304729_peg_835)

97. Glycerol-3-phosphate acyltransferase (C16:1), EC 2.3.1.15
   Glycerol 3-phosphate + Cis-hexadec-9-enoyl-[acyl-carrier protein] (n-C16:1) => 1-hexadec-9-enoyl-sn-glycerol 3-phosphate + Acyl carrier protein  (cytosol)
   Genes: SEED_fig_6666666_304729_peg_1956 or SEED_fig_6666666_304729_peg_628 or SEED_fig_6666666_304729_peg_835 or (SEED_fig_6666666_304729_peg_628 and SEED_fig_6666666_304729_peg_835)

98. Glycerol-3-phosphate acyltransferase (C18:0), EC 2.3.1.15
   Glycerol 3-phosphate + Octadecanoyl-ACP (n-C18:0ACP) => 1-octadecanoyl-sn-glycerol 3-phosphate + Acyl carrier protein  (cytosol)
   Genes: SEED_fig_6666666_304729_peg_1956 or SEED_fig_6666666_304729_peg_628 or SEED_fig_6666666_304729_peg_835 or (SEED_fig_6666666_304729_peg_628 and SEED_fig_6666666_304729_peg_835)

99. Glycerol-3-phosphate acyltransferase (C18:1), EC 2.3.1.15
   Glycerol 3-phosphate + Cis-octadec-11-enoyl-[acyl-carrier protein] (n-C18:1) => 1-octadec-11-enoyl-sn-glycerol 3-phosphate + Acyl carrier protein  (cytosol)
   Genes: SEED_fig_6666666_304729_peg_1956 or SEED_fig_6666666_304729_peg_628 or SEED_fig_6666666_304729_peg_835 or (SEED_fig_6666666_304729_peg_628 and SEED_fig_6666666_304729_peg_835)

100. Glycerol-3-phosphate dehydrogenase (NAD), EC 1.1.1.94
   Glycerol 3-phosphate + NAD+ <=> Dihydroxyacetone phosphate + H+ + NADH  (cytosol)
   Genes: SEED_fig_6666666_304729_peg_1917

101. Glycerol-3-phosphate dehydrogenase (NADP), EC 1.1.1.94
   Dihydroxyacetone phosphate + H+ + NADPH => Glycerol 3-phosphate + NADP+  (cytosol)
   Genes: SEED_fig_6666666_304729_peg_3148

102. Glycerophosphodiester phosphodiesterase (Glycerophosphoserine), EC 3.1.4.46
   Glycerophosphoserine + H2O => Glycerol 3-phosphate + H+ + L-Serine  (cytosol)
   Genes: SEED_fig_6666666_304729_peg_1993

103. Glycerophosphodiester phosphodiesterase (Glycerophosphoinositol), EC 3.1.4.44
   Sn-Glycero-3-phospho-1-inositol + H2O => Glycerol 3-phosphate + H+ + Myo-Inositol  (cytosol)
   Genes: SEED_fig_6666666_304729_peg_1993

104. Lysophospholipase L2 (2-acylglycerophosphotidate, n-C12:0), EC 3.1.1.5
   2-dodecanoyl-sn-glycerol 3-phosphate + H2O => Dodecanoate (n-C12:0) + Glycerol 3-phosphate + 2 H+  (cytosol)
   Genes: SEED_fig_6666666_304729_peg_809

105. Lysophospholipase L2 (2-acylglycerophosphotidate, n-C14:0), EC 3.1.1.5
   2-tetradecanoyl-sn-glycerol 3-phosphate + H2O => Glycerol 3-phosphate + 2 H+ + Tetradecanoate (n-C14:0)  (cytosol)
   Genes: SEED_fig_6666666_304729_peg_809

106. Lysophospholipase L2 (2-acylglycerophosphotidate, n-C14:1), EC 3.1.1.5
   2-tetradec-7-enoyl-sn-glycerol 3-phosphate + H2O => Glycerol 3-phosphate + 2 H+ + Tetradecenoate (n-C14:1)  (cytosol)
   Genes: SEED_fig_6666666_304729_peg_809